AGORA2 Salmonella enterica subsp enterica serovar Heidelberg str SL486: N-glycan degradation
Organism: Salmonella enterica subsp enterica serovar Heidelberg str SL486
7 reactions and 8 genes.

1. alpha-L-fucoside fucohydrolase (AFFH)
   alpha-L-Fucoside + H2O ⇌ L-fucose + alcohol  (cytosol)
   Genes: WP_000024778.1

2. CMP-N-acetylneuraminate:alpha-N-acetylneuraminyl-2,3-beta-D-galactoside alpha-2,8-N-acetylneuraminyltransferase (ANANBGANANT)
   CMP-N-acetyl-beta-neuraminate(2-) + alpha-N-acetylneuraminosyl-(2->3)-beta-D-galactosyl-(1->4)-beta-D-glucosylceramide(1-) ⇌ CMP + GD3 + H+  (cytosol)
   Genes: WP_000348076.1 or SEHB_RS01155

3. CMP-N-acetylneuraminate:alpha-N-acetylneuraminyl-2,3-beta-D-galactoside alpha-2,8-N-acetylneuraminyltransferase (ANANGAANT)
   alpha-N-Acetylneuraminyl-2,3-beta-D-galactosyl-R + CMP-N-acetyl-beta-neuraminate(2-) ⇌ alpha-N-Acetylneuraminyl-2,8-alpha-N-acetylneuraminyl-2,3-beta-D- galactosyl-R + CMP + H+  (cytosol)
   Genes: SEHB_RS01155 or WP_000348076.1

4. Acylneuraminyl hydrolase (ANH)
   N-acetylneuraminate + GT1b ⇌ GQ1 + H2O  (cytosol)
   Genes: WP_000871543.1 or SEHB_RS08500

5. Acylneuraminyl hydrolase (ANMNLH)
   N-acetylneuraminate + D-galactosyl-N-acylsphingosine + H+ ⇌ N-Acetylneuraminyl-Galactosylceramide + H2O  (cytosol)
   Genes: SEHB_RS08500 or WP_000871543.1

6. Dolichyl-beta-D-mannosyl-phosphate dolichylphosphohydrolase (DCLMPDOH)
   Dolichyl phosphate D-mannose, human liver homolog + 10 H2O ⇌ dolichyl phosphate(2-) + 10 H+ + 10 D-Mannose  (cytosol)
   Genes: WP_000595626.1

7. UDP-alpha-D-galactose:D-galactosyl-(1->4)-beta-D-glucosyl-R 3-beta-galactosyltransferase (GALGGT)
   D-Galactosyl-1,4-beta-D-glucosyl-R + UDP-D-galactose(2-) ⇌ D-Galactosyl-1,3-beta-D-galactosyl-1,4-beta-D-glucosyl-R + H+ + UDP  (cytosol)
   Genes: WP_000741216.1 or SEHB_RS21365